Exchange and demand reactions in Lactobacillus acidophilus
Subsystem of Lactobacillus acidophilus strain KLDS 1.0901 (Tjmoutinho/Lactobacillus), a genome-scale metabolic model of Lactobacillus acidophilus. It holds 91 reactions.

Boundary reactions, extracellular, both ways: H+; L-methionine R-oxide; Pb; Glycine; L-alanylglycine; ala-L-Thr-L; ala-L-glu-L; Salicin; Cd2+; GLUM; D-Fructose; Glycerol-3-phosphate; H2O; Cu2+; D-Mannitol; Cys-Gly; NH3; Maltose; Glycerol; Gly-Met; Phosphate; L-Methionine; Zn2+; ala-L-asp-L; Sucrose; Dulcose; Gly-Phe; D-Serine; L-Glutamate; GABA; L-Serine; D-Methionine; N-Acetyl-D-glucosamine; Gly-Cys; Ursin; XAN; Gly-Gln; Riboflavin; Amylotriose; Sorbitol; D-Alanine; Mg; D-Mannose; Thyminose; Gly-Tyr; fe3; Na+; Co2+; L-Methionine S-oxide; Hg2+; Ala-Leu; gly-asp-L; D-Glucose; TRHL; D-Ribose; HYXN; gly-pro-L; Maltohexaose; Gly-Leu; O2; gly-glu-L; Ala-Gln; Uracil; L-Glutamine; met-L-ala-L; gly-asn-L; K+; Ala-His; Thiamin; CELB; CO2; Menaquinone 7; S-Ribosylhomocysteine; Ca2+; Putrescine; L-Isoleucine; meso-2,6-Diaminopimelate; Nicotinamide ribonucleotide; L-Arginine; Heme; L-Valine; Spermidine; L-Lysine; ocdca; PAN; Cl-; L-Tryptophan; Folate; Mn2+; Sulfate.

Boundary reactions, cytosol, both ways: Biomass.